De Novo Triacylglycerol Biosynthesis TG(i-19:0/i-22:0/i-14:0) (SMP0107277, PW108318)

Organism: Rattus norvegicus
Category: Metabolic

Description:
A triglyceride (TG, triacylglycerol, TAG, or triacylglyceride) is an ester derived from glycerol and three fatty acids. Triglycerides are the main constituents of body fat in humans and other animals, as well as vegetable fat. They are also present in the blood to enable the bidirectional transference of adipose fat and blood glucose from the liver, and are a major component of human skin oils (Wikipedia). De novo biosynthesis of triglycerides is also known as the phosphatidic acid pathway, and it is mainly associated with the liver and adipose tissue. All membrane-localized enzymes are coloured dark green in the image. First, dihydroxyacetone phosphate (or glycerone phosphate) from glycolysis is used by the cytosolic enzyme glycerol-3-phosphate dehydrogenase [NAD(+)] to synthesize sn-glycerol 3-phosphate. Second, the mitochondrial outer membrane enzyme glycerol-3-phosphate acyltransferase esterifies an acyl-group to the sn-1 position of sn-glycerol 3-phosphate to form 1-acyl-sn-glycerol 3-phosphate (lysophosphatidic acid or LPA). The next three steps are localized to the endoplasmic reticulum membrane. The enzyme 1-acyl-sn-glycerol-3-phosphate acyltransferase converts LPA into phosphatidic acid (1,2-diacyl-sn-glycerol 3-phosphate) by esterifying an acyl-group to the sn-2 position of the glycerol backbone. Next, magnesium-dependent phosphatidate phosphatase catalyzes the conversion of phosphatidic acid into diacylglycerol. Last, the enzyme diacylglycerol O-acyltransferase synthesizes triacylglycerol from diacylglycerol and a fatty acyl-CoA.

Steps:
1. NADH + Dihydroxyacetone phosphate + Hydrogen Ion => NAD + Glycerol 3-phosphate; catalyst: Glycerol-3-phosphate dehydrogenase [NAD(+)], cytoplasmic (Gpd1l)
2. Isononadecanoyl-CoA + Glycerol 3-phosphate => Coenzyme A + LPA(i-19:0/0:0); catalyst: Glycerol-3-phosphate acyltransferase 2, mitochondrial (Gpat2)
3. Transport: LPA(i-19:0/0:0) [Mitochondrial Outer Membrane] => LPA(i-19:0/0:0) [Endoplasmic Reticulum Membrane]
4. LPA(i-19:0/0:0) + Isodocosanoyl-CoA => Coenzyme A + PA(i-19:0/i-22:0); catalyst: 1-acylglycerol-3-phosphate O-acyltransferase 1
5. Water + PA(i-19:0/i-22:0) => DG(i-19:0/i-22:0/0:0) + Phosphate; catalyst: Lipin 2
6. DG(i-19:0/i-22:0/0:0) + Isotetradecanoyl-CoA => Coenzyme A + TG(i-19:0/i-22:0/i-14:0); catalyst: Diacylglycerol O-acyltransferase (Dgat1)

Linked pathways:
Glycolysis via Dihydroxyacetone phosphate

Proteins:
Glycerol-3-phosphate dehydrogenase [NAD(+)] (Gpd1l, D3ZAP9); Glycerol-3-phosphate acyltransferase 2, mitochondrial (Gpat2, D3ZI76); 1-acylglycerol-3-phosphate O-acyltransferase 1; Lipin 2; Diacylglycerol O-acyltransferase 1 (Dgat1, Q9ERM3)

Metabolites:
Coenzyme A; DG(i-19:0/i-22:0/0:0); Dihydroxyacetone phosphate; Glycerol 3-phosphate; Hydrogen Ion; Isodocosanoyl-CoA; Isononadecanoyl-CoA; Isotetradecanoyl-CoA; LPA(i-19:0/0:0); NAD; NADH; PA(i-19:0/i-22:0); Phosphate; TG(i-19:0/i-22:0/i-14:0); Water